Fatty acid synthesis in Prevotella baroniae F0067
Subsystem of AGORA2 Prevotella baroniae F0067, a genome-scale metabolic model of Prevotella baroniae F0067, version 2.01. It holds 66 reactions and 7 genes.
Reactions are grouped by the subsystem they have in other AGORA2 strains.

1. Fatty-Acid- Coenzyme A Ligase (Tetradecanoate) (FACOAL140i), EC 6.2.1.3
   ATP + CoA + tetradecanoate (n-C14:0) -> AMP + Diphosphate + Tetradecanoyl-CoA (n-C14:0CoA)  (cytoplasm)
   Genes: HMPREF9135_RS05225 or HMPREF9135_RS05220 or HMPREF9135_RS01545 or HMPREF9135_RS07645

2. C160 Fatty Acid Activation (FACOAL160i), EC 6.2.1.3
   ATP + CoA + Hexadecanoate (n-C16:0) -> AMP + Palmitoyl-CoA (n-C16:0CoA) + Diphosphate  (cytoplasm)
   Genes: HMPREF9135_RS07645 or HMPREF9135_RS05225 or HMPREF9135_RS01545 or HMPREF9135_RS05220

3. Fatty-Acid- Coenzyme A Ligase (Hexadecenoate) (FACOAL161)
   ATP + CoA + Hexadecenoate (n-C16:1) <-> AMP + Hexadecenoyl-CoA (n-C16:1CoA) + Diphosphate  (cytoplasm)
   Genes: HMPREF9135_RS05220 or HMPREF9135_RS05225 or HMPREF9135_RS01545 or HMPREF9135_RS07645

4. C180 Fatty Acid Activation (FACOAL180i), EC 6.2.1.3
   ATP + CoA + octadecanoate (n-C18:0) -> AMP + Diphosphate + Stearoyl-CoA (n-C18:0CoA)  (cytoplasm)
   Genes: HMPREF9135_RS05220 or HMPREF9135_RS05225 or HMPREF9135_RS01545 or HMPREF9135_RS07645

5. C181 Fatty Acid Activation (FACOAL181i), EC 6.2.1.3
   ATP + CoA + octadecenoate (n-C18:1) -> AMP + Octadecenoyl-CoA (n-C18:1CoA) + Diphosphate  (cytoplasm)
   Genes: HMPREF9135_RS07645 or HMPREF9135_RS05225 or HMPREF9135_RS01545 or HMPREF9135_RS05220

6. fatty-acid--CoA ligase (ANTEISO15) (FACOALAI15), EC 6.2.1.3
   ATP + CoA + Fatty acid (Anteiso-C15:0) <-> fa4coa,Anteiso-C15:0 CoA Anteisopentadecanoyl-CoA + AMP + Diphosphate  (cytoplasm)
   Genes: HMPREF9135_RS05225 or HMPREF9135_RS01545 or HMPREF9135_RS05220 or HMPREF9135_RS07645

7. fatty-acid--CoA ligase (ISO14) (FACOALI14), EC 6.2.1.3
   ATP + CoA + Fatty acid (Iso-C14:0) <-> AMP + fa1coa,Iso-C14:0 CoA Isotetradecanoyl-CoA + Diphosphate  (cytoplasm)
   Genes: HMPREF9135_RS05220 or HMPREF9135_RS05225 or HMPREF9135_RS01545 or HMPREF9135_RS07645

8. fatty-acid--CoA ligase (ISO15) (FACOALI15), EC 6.2.1.3
   ATP + CoA + Fatty acid (Iso-C15:0) <-> AMP + fa3coa,Iso-C15:0 CoA Isopentadecanoyl-CoA + Diphosphate  (cytoplasm)
   Genes: HMPREF9135_RS07645 or HMPREF9135_RS05225 or HMPREF9135_RS05220 or HMPREF9135_RS01545

9. fatty-acid--CoA ligase (ISO16) (FACOALI16), EC 6.2.1.3
   ATP + CoA + Fatty acid (iso-C16:0) <-> AMP + fa6coa,Iso-C16:0 CoA Isohexadecanoyl-CoA + Diphosphate  (cytoplasm)
   Genes: HMPREF9135_RS07645 or HMPREF9135_RS05225 or HMPREF9135_RS05220 or HMPREF9135_RS01545

10. b-ketoacyl synthetase (Iso-C17:0) (KAS11), EC 2.3.1.41
   17 H+ + Isovaleryl-CoA + 6 Malonyl-CoA + 12 NADPH -> 6 CO2 + 7 CoA + Fatty acid (Iso-C17:0) + 5 H2O + 12 NADP+  (cytoplasm)

11. fatty-acid--CoA ligase (ISO17) (FACOALI17), EC 6.2.1.3
   ATP + CoA + Fatty acid (Iso-C17:0) <-> AMP + fa11coa, Iso-C17:0 CoA Isoheptadecanoyl-CoA + Diphosphate  (cytoplasm)
   Genes: HMPREF9135_RS07645 or HMPREF9135_RS05220 or HMPREF9135_RS05225 or HMPREF9135_RS01545

12. b-ketoacyl synthetase (Anteiso-C17:0) (KAS12), EC 2.3.1.41
   2-methylbutanoyl-CoA(4-) + 17 H+ + 6 Malonyl-CoA + 12 NADPH -> 6 CO2 + 7 CoA + Fatty acid (Anteiso-C17:0) + 5 H2O + 12 NADP+  (cytoplasm)

13. fatty-acid--CoA ligase (ANTEISO17) (FACOALAI17), EC 6.2.1.3
   ATP + CoA + Fatty acid (Anteiso-C17:0) <-> fa12coa,Anteiso-C17:0 CoA Anteisoheptadecanoyl-CoA + AMP + Diphosphate  (cytoplasm)
   Genes: HMPREF9135_RS07645 or HMPREF9135_RS01545 or HMPREF9135_RS05225 or HMPREF9135_RS05220

14. 3-oxoacyl-[acyl-carrier-protein] reductase (n-C10:0) (3OAR100), EC 1.1.1.100
   3-Oxodecanoyl-[acyl-carrier protein] + H+ + NADPH <-> (R)-3-Hydroxydecanoyl-[acyl-carrier protein] + NADP+  (cytoplasm)
   Genes: HMPREF9135_RS08970

15. 10-methyl-3-oxo-undecanoyl-ACPNADP+ oxidoreductase (3OAR10M11), EC 1.1.1.100
   10-methyl-3-oxo-undecanoyl-ACP + H+ + NADPH <-> 10-methyl-3-hydroxy-undecanoyl-ACP + NADP+  (cytoplasm)
   Genes: HMPREF9135_RS08970

16. 10-methyl-3-oxo-dodecanoyl-ACPNADP+ oxidoreductase (3OAR10M12), EC 1.1.1.100
   10-methyl-3-oxo-dodecanoyl-ACP + H+ + NADPH <-> 10-methyl-3-hydroxy-dodecanoyl-ACP + NADP+  (cytoplasm)
   Genes: HMPREF9135_RS08970

17. 11-methyl-3-oxo-dodecanoyl-ACPNADP+ oxidoreductase (3OAR11M12), EC 1.1.1.100
   11-methyl-3-oxo-dodecanoyl-ACP + H+ + NADPH <-> 11-methyl-3-hydroxy-dodecanoyl-ACP + NADP+  (cytoplasm)
   Genes: HMPREF9135_RS08970

18. 3-oxoacyl-[acyl-carrier-protein] reductase (n-C12:0) (3OAR120), EC 1.1.1.100
   3-Oxododecanoyl-[acyl-carrier protein] + H+ + NADPH <-> (R)-3-Hydroxydodecanoyl-[acyl-carrier protein] + NADP+  (cytoplasm)
   Genes: HMPREF9135_RS08970

19. 12-methyl-3-oxo-tridecanoyl-ACPNADP+ oxidoreductase (3OAR12M13), EC 1.1.1.100
   12-methyl-3-oxo-tridecanoyl-ACP + H+ + NADPH <-> 12-methyl-3-hydroxy-tridecanoyl-ACP + NADP+  (cytoplasm)
   Genes: HMPREF9135_RS08970

20. 12-methyl-3-oxo-tetra-decanoyl-ACPNADP+ oxidoreductase (3OAR12M14), EC 1.1.1.100
   12-methyl-3-oxo-tetra-decanoyl-ACP + H+ + NADPH <-> 12-methyl-3-hydroxy-tetra-decanoyl-ACP + NADP+  (cytoplasm)
   Genes: HMPREF9135_RS08970

21. 13-methyl-3-oxo-tetra-decanoyl-ACPNADP+ oxidoreductase (3OAR13M14), EC 1.1.1.100
   13-methyl-3-oxo-tetra-decanoyl-ACP + H+ + NADPH <-> 13-methyl-3-hydroxy-tetra-decanoyl-ACP + NADP+  (cytoplasm)
   Genes: HMPREF9135_RS08970

22. 3-oxoacyl-[acyl-carrier-protein] reductase (n-C14:0) (3OAR140), EC 1.1.1.100
   3-Oxotetradecanoyl-[acyl-carrier protein] + H+ + NADPH <-> (R)-3-Hydroxytetradecanoyl-[acyl-carrier protein] + NADP+  (cytoplasm)
   Genes: HMPREF9135_RS08970

23. 14-methyl-3-oxo-pentadecanoyl-ACPNADP+ oxidoreductase (3OAR14M15), EC 1.1.1.100
   14-methyl-3-oxo-pentadecanoyl-ACP + H+ + NADPH <-> 14-methyl-3-hydroxy-pentadecanoyl-ACP + NADP+  (cytoplasm)
   Genes: HMPREF9135_RS08970

24. 14-methyl-3-oxo-hexa-decanoyl-ACPNADP+ oxidoreductase (3OAR14M16), EC 1.1.1.100
   14-methyl-3-oxo-hexa-decanoyl-ACP + H+ + NADPH <-> 14-methyl-3-hydroxy-hexa-decanoyl-ACP + NADP+  (cytoplasm)
   Genes: HMPREF9135_RS08970

25. 15-methyl-3-oxo-hexa-decanoyl-ACPNADP+ oxidoreductase (3OAR15M16), EC 1.1.1.100
   15-methyl-3-oxo-hexa-decanoyl-ACP + H+ + NADPH <-> 15-methyl-3-hydroxy-hexa-decanoyl-ACP + NADP+  (cytoplasm)
   Genes: HMPREF9135_RS08970

26. 3-oxoacyl-[acyl-carrier-protein] reductase (n-C16:0) (3OAR160), EC 1.1.1.100
   3-Oxohexadecanoyl-[acyl-carrier protein] + H+ + NADPH <-> R-3-hydroxypalmitoyl-[acyl-carrier protein] + NADP+  (cytoplasm)
   Genes: HMPREF9135_RS08970

27. 3-oxoacyl-[acyl-carrier-protein] reductase (n-C18:0) (3OAR180), EC 1.1.1.100
   3-Oxooctadecanoyl-[acyl-carrier protein] + H+ + NADPH <-> (R)-3-Hydroxyoctadecanoyl-[acyl-carrier protein] + NADP+  (cytoplasm)
   Genes: HMPREF9135_RS08970

28. 3-oxoacyl-[acyl-carrier-protein] reductase (n-C4:0) (3OAR40), EC 1.1.1.100
   Acetoacetyl-ACP + H+ + NADPH <-> (3R)-3-Hydroxyacyl-[acyl-carrier protein] + NADP+  (cytoplasm)
   Genes: HMPREF9135_RS08970

29. 4-methyl-3-oxo-pentanoyl-ACPNADP+ oxidoreductase (3OAR4M5), EC 1.1.1.100
   4-methyl-3-oxo-pentanoyl-ACP + H+ + NADPH <-> 4-methyl-3-hydroxy-pentanoyl-ACP + NADP+  (cytoplasm)
   Genes: HMPREF9135_RS08970

30. 4-methyl-3-oxo-hexanoyl-ACPNADP+ oxidoreductase (3OAR4M6), EC 1.1.1.100
   4-methyl-3-oxo-hexanoyl-ACP + H+ + NADPH <-> 4-methyl-3-hydroxy-hexanoyl-ACP + NADP+  (cytoplasm)
   Genes: HMPREF9135_RS08970

31. 5-methyl-3-oxo-hexanoyl-ACPNADP+ oxidoreductase (3OAR5M6), EC 1.1.1.100
   5-methyl-3-oxo-hexanoyl-ACP + H+ + NADPH <-> 5-methyl-3-hydroxy-hexanoyl-ACP + NADP+  (cytoplasm)
   Genes: HMPREF9135_RS08970

32. 3-oxoacyl-[acyl-carrier-protein] reductase (n-C6:0) (3OAR60), EC 1.1.1.100
   3-Oxohexanoyl-[acyl-carrier protein] + H+ + NADPH <-> (R)-3-Hydroxyhexanoyl-[acyl-carrier protein] + NADP+  (cytoplasm)
   Genes: HMPREF9135_RS08970

33. 6-methyl-3-oxo-heptanoyl-ACPNADP+ oxidoreductase (3OAR6M7), EC 1.1.1.100
   6-methyl-3-oxo-heptanoyl-ACP + H+ + NADPH <-> 6-methyl-3-hydroxy-heptanoyl-ACP + NADP+  (cytoplasm)
   Genes: HMPREF9135_RS08970

34. 6-methyl-3-oxo-octanoyl-ACPNADP+ oxidoreductase (3OAR6M8), EC 1.1.1.100
   6-methyl-3-oxo-octanoyl-ACP + H+ + NADPH <-> 6-methyl-3-hydroxy-octanoyl-ACP + NADP+  (cytoplasm)
   Genes: HMPREF9135_RS08970

35. 7-methyl-3-oxo-octanoyl-ACPNADP+ oxidoreductase (3OAR7M8), EC 1.1.1.100
   7-methyl-3-oxo-octanoyl-ACP + H+ + NADPH <-> 7-methyl-3-hydroxy-octanoyl-ACP + NADP+  (cytoplasm)
   Genes: HMPREF9135_RS08970

36. 3-oxoacyl-[acyl-carrier-protein] reductase (n-C8:0) (3OAR80), EC 1.1.1.100
   3-Oxooctanoyl-[acyl-carrier protein] + H+ + NADPH <-> (R)-3-Hydroxyoctanoyl-[acyl-carrier protein] + NADP+  (cytoplasm)
   Genes: HMPREF9135_RS08970

37. 8-methyl-3-oxo-decanoyl-ACPNADP+ oxidoreductase (3OAR8M10), EC 1.1.1.100
   8-methyl-3-oxo-decanoyl-ACP + H+ + NADPH <-> 8-methyl-3-hydroxy-decanoyl-ACP + NADP+  (cytoplasm)
   Genes: HMPREF9135_RS08970

38. 8-methyl-3-oxo-nonanoyl-ACPNADP+ oxidoreductase (3OAR8M9), EC 1.1.1.100
   8-methyl-3-oxo-nonanoyl-ACP + H+ + NADPH <-> 8-methyl-3-hydroxy-nonanoyl-ACP + NADP+  (cytoplasm)
   Genes: HMPREF9135_RS08970

39. 9-methyl-3-oxo-decanoyl-ACPNADP+ oxidoreductase (3OAR9M10), EC 1.1.1.100
   9-methyl-3-oxo-decanoyl-ACP + H+ + NADPH <-> 9-methyl-3-hydroxy-decanoyl-ACP + NADP+  (cytoplasm)
   Genes: HMPREF9135_RS08970

40. 3-oxoacyl-[acyl-carrier-protein] synthase (n-C10:0) (3OAS100), EC 2.3.1.41
   H+ + Malonyl-[acyl-carrier protein] + Octanoyl-ACP (n-C8:0ACP) -> 3-Oxodecanoyl-[acyl-carrier protein] + acyl carrier protein + CO2  (cytoplasm)
   Genes: HMPREF9135_RS06020 and HMPREF9135_RS09765

41. Fatty-acyl-ACP synthase (n-C14:0ACP), reversed (FAS140ACPrev)
   acyl carrier protein + CO2 + H2O + Myristoyl-ACP (n-C14:0ACP) + 2 NADP+ -> Dodecanoyl-ACP (n-C12:0ACP) + 3 H+ + Malonyl-[acyl-carrier protein] + 2 NADPH  (cytoplasm)

42. 3-oxoacyl-[acyl-carrier-protein] synthase (n-C14:0) (3OAS140), EC 2.3.1.41
   Dodecanoyl-ACP (n-C12:0ACP) + H+ + Malonyl-[acyl-carrier protein] -> 3-Oxotetradecanoyl-[acyl-carrier protein] + acyl carrier protein + CO2  (cytoplasm)
   Genes: HMPREF9135_RS09765 and HMPREF9135_RS06020

43. 10-methyl-undecanoyl-ACPmalonyl-[acyl-carrier-protein] C-acyltransferase (decarboxylating) (3OAS10M11), EC 2.3.1.41
   10-methyl-undecanoyl-ACP + H+ + Malonyl-[acyl-carrier protein] -> 12-methyl-3-oxo-tridecanoyl-ACP + acyl carrier protein + CO2  (cytoplasm)
   Genes: HMPREF9135_RS06020 and HMPREF9135_RS09765

44. 10-methyl-dodecanoyl-ACPmalonyl-[acyl-carrier-protein] C-acyltransferase (decarboxylating) (3OAS10M12), EC 2.3.1.41
   10-methyl-dodecanoyl-ACP + H+ + Malonyl-[acyl-carrier protein] -> 12-methyl-3-oxo-tetra-decanoyl-ACP + acyl carrier protein + CO2  (cytoplasm)
   Genes: HMPREF9135_RS09765 and HMPREF9135_RS06020

45. 11-methyl-dodecanoyl-ACPmalonyl-[acyl-carrier-protein] C-acyltransferase (decarboxylating) (3OAS11M12), EC 2.3.1.41
   11-methyl-dodecanoyl-ACP + H+ + Malonyl-[acyl-carrier protein] -> 13-methyl-3-oxo-tetra-decanoyl-ACP + acyl carrier protein + CO2  (cytoplasm)
   Genes: HMPREF9135_RS06020 and HMPREF9135_RS09765

46. 3-oxoacyl-[acyl-carrier-protein] synthase (n-C12:0) (3OAS120), EC 2.3.1.41
   Decanoyl-ACP (n-C10:0ACP) + H+ + Malonyl-[acyl-carrier protein] -> 3-Oxododecanoyl-[acyl-carrier protein] + acyl carrier protein + CO2  (cytoplasm)
   Genes: HMPREF9135_RS06020 and HMPREF9135_RS09765

47. 12-methyl-tridecanoyl-ACPmalonyl-[acyl-carrier-protein] C-acyltransferase (decarboxylating) (3OAS12M13), EC 2.3.1.41
   12-methyl-tridecanoyl-ACP + H+ + Malonyl-[acyl-carrier protein] -> 14-methyl-3-oxo-pentadecanoyl-ACP + acyl carrier protein + CO2  (cytoplasm)
   Genes: HMPREF9135_RS06020 and HMPREF9135_RS09765

48. 12-methyl-tetra-decanoyl-ACPmalonyl-[acyl-carrier-protein] C-acyltransferase (decarboxylating) (3OAS12M14), EC 2.3.1.41
   12-methyl-tetra-decanoyl-ACP + H+ + Malonyl-[acyl-carrier protein] -> 14-methyl-3-oxo-hexa-decanoyl-ACP + acyl carrier protein + CO2  (cytoplasm)
   Genes: HMPREF9135_RS09765 and HMPREF9135_RS06020

49. 13-methyl-tetra-decanoyl-ACPmalonyl-[acyl-carrier-protein] C-acyltransferase (decarboxylating) (3OAS13M14), EC 2.3.1.41
   13-methyl-tetra-decanoyl-ACP + H+ + Malonyl-[acyl-carrier protein] -> 15-methyl-3-oxo-hexa-decanoyl-ACP + acyl carrier protein + CO2  (cytoplasm)
   Genes: HMPREF9135_RS09765 and HMPREF9135_RS06020

50. 3-oxoacyl-[acyl-carrier-protein] synthase (n-C16:0) (3OAS160), EC 2.3.1.41
   H+ + Malonyl-[acyl-carrier protein] + Myristoyl-ACP (n-C14:0ACP) -> 3-Oxohexadecanoyl-[acyl-carrier protein] + acyl carrier protein + CO2  (cytoplasm)
   Genes: HMPREF9135_RS09765 and HMPREF9135_RS06020

51. 3-oxoacyl-[acyl-carrier-protein] synthase (n-C18:0) (3OAS180), EC 2.3.1.41
   H+ + Malonyl-[acyl-carrier protein] + Palmitoyl-ACP (n-C16:0ACP) -> 3-Oxooctadecanoyl-[acyl-carrier protein] + acyl carrier protein + CO2  (cytoplasm)
   Genes: HMPREF9135_RS09765 and HMPREF9135_RS06020

52. 2-methylpropionyl-ACPmalonyl-[acyl-carrier-protein] C-acyltransferase (decarboxylating) (3OAS2M3), EC 2.3.1.41
   2-methylpropionyl-ACP,isobutyryl-ACP + H+ + Malonyl-[acyl-carrier protein] -> 4-methyl-3-oxo-pentanoyl-ACP + acyl carrier protein + CO2  (cytoplasm)
   Genes: HMPREF9135_RS06020 and HMPREF9135_RS09765

53. 3-methylbutanoyl-ACPmalonyl-[acyl-carrier-protein] C-acyltransferase (decarboxylating) (3OAS3M4), EC 2.3.1.41
   3-methylbutanoyl-ACP,isovaleryl-ACP + H+ + Malonyl-[acyl-carrier protein] -> 5-methyl-3-oxo-hexanoyl-ACP + acyl carrier protein + CO2  (cytoplasm)
   Genes: HMPREF9135_RS09765 and HMPREF9135_RS06020

54. 4-methyl-3-oxo-hexanoyl-ACPmalonyl-[acyl-carrier-protein] C-acyltransferase (decarboxylating) (3OAS4M3O6), EC 2.3.1.41
   2-methylbutanoyl-ACP,2-methylbutyryl-ACP + H+ + Malonyl-[acyl-carrier protein] -> 4-methyl-3-oxo-hexanoyl-ACP + acyl carrier protein + CO2  (cytoplasm)
   Genes: HMPREF9135_RS09765 and HMPREF9135_RS06020

55. 4-methyl-pentanoyl-ACPmalonyl-[acyl-carrier-protein] C-acyltransferase (decarboxylating) (3OAS4M5), EC 2.3.1.41
   4-methyl-pentanoyl-ACP + H+ + Malonyl-[acyl-carrier protein] -> 6-methyl-3-oxo-heptanoyl-ACP + acyl carrier protein + CO2  (cytoplasm)
   Genes: HMPREF9135_RS06020 and HMPREF9135_RS09765

56. 4-methyl-hexanoyl-ACPmalonyl-[acyl-carrier-protein] C-acyltransferase (decarboxylating) (3OAS4M6), EC 2.3.1.41
   4-methyl-hexanoyl-ACP + H+ + Malonyl-[acyl-carrier protein] -> 6-methyl-3-oxo-octanoyl-ACP + acyl carrier protein + CO2  (cytoplasm)
   Genes: HMPREF9135_RS06020 and HMPREF9135_RS09765

57. 5-methyl-hexanoyl-ACPmalonyl-[acyl-carrier-protein] C-acyltransferase (decarboxylating) (3OAS5M6), EC 2.3.1.41
   5-methyl-hexanoyl-ACP + H+ + Malonyl-[acyl-carrier protein] -> 7-methyl-3-oxo-octanoyl-ACP + acyl carrier protein + CO2  (cytoplasm)
   Genes: HMPREF9135_RS06020 and HMPREF9135_RS09765

58. 3-oxoacyl-[acyl-carrier-protein] synthase (n-C6:0) (3OAS60), EC 2.3.1.41
   Butyryl-ACP (n-C4:0ACP) + H+ + Malonyl-[acyl-carrier protein] -> 3-Oxohexanoyl-[acyl-carrier protein] + acyl carrier protein + CO2  (cytoplasm)
   Genes: HMPREF9135_RS06020 and HMPREF9135_RS09765

59. 6-methyl-heptanoyl-ACPmalonyl-[acyl-carrier-protein] C-acyltransferase (decarboxylating) (3OAS6M7), EC 2.3.1.41
   6-methyl-heptanoyl-ACP + H+ + Malonyl-[acyl-carrier protein] -> 8-methyl-3-oxo-nonanoyl-ACP + acyl carrier protein + CO2  (cytoplasm)
   Genes: HMPREF9135_RS09765 and HMPREF9135_RS06020

60. 6-methyl-octanoyl-ACPmalonyl-[acyl-carrier-protein] C-acyltransferase (decarboxylating) (3OAS6M8), EC 2.3.1.41
   6-methyl-octanoyl-ACP + H+ + Malonyl-[acyl-carrier protein] -> 8-methyl-3-oxo-decanoyl-ACP + acyl carrier protein + CO2  (cytoplasm)
   Genes: HMPREF9135_RS09765 and HMPREF9135_RS06020

61. 7-methyl-octanoyl-ACPmalonyl-[acyl-carrier-protein] C-acyltransferase (decarboxylating) (3OAS7M8), EC 2.3.1.41
   7-methyl-octanoyl-ACP + H+ + Malonyl-[acyl-carrier protein] -> 9-methyl-3-oxo-decanoyl-ACP + acyl carrier protein + CO2  (cytoplasm)
   Genes: HMPREF9135_RS09765 and HMPREF9135_RS06020

62. 3-oxoacyl-[acyl-carrier-protein] synthase (n-C8:0) (3OAS80), EC 2.3.1.41
   H+ + Hexanoyl-ACP (n-C6:0ACP) + Malonyl-[acyl-carrier protein] -> 3-Oxooctanoyl-[acyl-carrier protein] + acyl carrier protein + CO2  (cytoplasm)
   Genes: HMPREF9135_RS09765 and HMPREF9135_RS06020

63. 8-methyl-decanoyl-ACPmalonyl-[acyl-carrier-protein] C-acyltransferase (decarboxylating) (3OAS8M10), EC 2.3.1.41
   8-methyl-decanoyl-ACP + H+ + Malonyl-[acyl-carrier protein] -> 10-methyl-3-oxo-dodecanoyl-ACP + acyl carrier protein + CO2  (cytoplasm)
   Genes: HMPREF9135_RS09765 and HMPREF9135_RS06020

64. 8-methyl-nonanoyl-ACPmalonyl-[acyl-carrier-protein] C-acyltransferase (decarboxylating) (3OAS8M9), EC 2.3.1.41
   8-methyl-nonanoyl-ACP + H+ + Malonyl-[acyl-carrier protein] -> 10-methyl-3-oxo-undecanoyl-ACP + acyl carrier protein + CO2  (cytoplasm)
   Genes: HMPREF9135_RS09765 and HMPREF9135_RS06020

65. 9-methyl-decanoyl-ACPmalonyl-[acyl-carrier-protein] C-acyltransferase (decarboxylating) (3OAS9M10), EC 2.3.1.41
   9-methyl-decanoyl-ACP + H+ + Malonyl-[acyl-carrier protein] -> 11-methyl-3-oxo-dodecanoyl-ACP + acyl carrier protein + CO2  (cytoplasm)
   Genes: HMPREF9135_RS09765 and HMPREF9135_RS06020

66. beta-ketoacyl-ACP synthase (KAS14), EC 2.3.1.41
   Acetyl-ACP + H+ + Malonyl-[acyl-carrier protein] -> acyl carrier protein + Acetoacetyl-ACP + CO2  (cytoplasm)
   Genes: HMPREF9135_RS09765 and HMPREF9135_RS06020

Genes: HMPREF9135_RS08970, HMPREF9135_RS06020, HMPREF9135_RS09765, HMPREF9135_RS05225, HMPREF9135_RS05220, HMPREF9135_RS01545, HMPREF9135_RS07645